Model Exported from COBRA Toolbox (emilpaulitz/PCM): MetaCyc:adenosine ribonucleotides de novo biosynthesis
Organism: an organism or community that the file does not name
5 reactions and 4 genes.

reaction | equation | compartment | EC | gene rule | PMID
IMP_L-Aspartate ligase | Aspartate + Inosine 5-Monophosphate + Guanosine triphosphate + 2.22742 prot_G00660 => Orthophosphate + 2 H+, proton + adenylo-succinate + Guanosine diphosphate | chloroplast | 6.3.4.4 | ATTaz_0_3G52970 | -
N6-(1,2-dicarboxyethyl)AMP AMP-lyase (fumarate-forming) | adenylo-succinate + 1.83415 prot_G00104 => Adenosine 5-monophosphate + Fumarate | chloroplast | 4.3.2.2 | ATTaz_0_1G40910 | -
ATP:AMP phosphotransferase | Adenosine 5-monophosphate + Adenosine 5-triphosphate + 0.0172206 prot_G01257 => 2 Adenosine 5-diphosphate | chloroplast | 2.7.4.3 | ATTaz_0_5G35450 | -
ATP:AMP phosphotransferase (reversible) | 2 Adenosine 5-diphosphate + 0.0172206 prot_G01257 => Adenosine 5-monophosphate + Adenosine 5-triphosphate | chloroplast | 2.7.4.3 | ATTaz_0_5G35450 | -
N6-(1,2-dicarboxyethyl)AMP AMP-lyase (fumarate-forming) | adenylo-succinate + 1.85204 prot_G01086 => Adenosine 5-monophosphate + Fumarate | chloroplast | 4.3.2.2 | ATTaz_0_4G25850 | -